A KEGG organism pathway
Organism: Betaproteobacteria bacterium UKL13-2 (Prokaryotes > Bacteria > Betaproteobacteria > unclassified Betaproteobacteria)
The steps and any description are KEGG's general ones. This genome's genes are matched to them by orthology.

Reaction sequence 1
1) Phosphoenolpyruvate + D-Erythrose 4-phosphate => 2-Dehydro-3-deoxy-D-arabino-heptonate 7-phosphate. Phosphoenolpyruvate + D-Erythrose 4-phosphate + H2O <=> 2-Dehydro-3-deoxy-D-arabino-heptonate 7-phosphate + Orthophosphate (R01826, EC 2.5.1.54). Catalysed by 3-deoxy-7-phosphoheptulonate synthase: AEM42_11515.
2) 2-Dehydro-3-deoxy-D-arabino-heptonate 7-phosphate => 3-Dehydroquinate. 2-Dehydro-3-deoxy-D-arabino-heptonate 7-phosphate <=> 3-Dehydroquinate + Orthophosphate (R03083, EC 4.2.3.4). Catalysed by 3-dehydroquinate synthase: AEM42_00515.
3) 3-Dehydroquinate <=> 3-Dehydroshikimate. 3-Dehydroquinate <=> 3-Dehydroshikimate + H2O (R03084, EC 4.2.1.10). Catalysed by 3-dehydroquinate dehydratase II: AEM42_00925.
4) 3-Dehydroshikimate <=> Shikimate. Shikimate + NADP+ <=> 3-Dehydroshikimate + NADPH + H+ (R02413, EC 1.1.1.25). Catalysed by shikimate dehydrogenase: AEM42_02005.
5) Shikimate => Shikimate 3-phosphate. ATP + Shikimate <=> ADP + Shikimate 3-phosphate (R02412, EC 2.7.1.71). Catalysed by shikimate kinase: AEM42_00510.
6) Shikimate 3-phosphate <=> 5-O-(1-Carboxyvinyl)-3-phosphoshikimate. Phosphoenolpyruvate + Shikimate 3-phosphate <=> Orthophosphate + 5-O-(1-Carboxyvinyl)-3-phosphoshikimate (R03460, EC 2.5.1.19). Catalysed by 3-phosphoshikimate 1-carboxyvinyltransferase: AEM42_09970.
7) 5-O-(1-Carboxyvinyl)-3-phosphoshikimate => Chorismate. 5-O-(1-Carboxyvinyl)-3-phosphoshikimate <=> Chorismate + Orthophosphate (R01714, EC 4.2.3.5). Catalysed by chorismate synthase: AEM42_06210.

Reaction sequence 2
1) Chorismate => Anthranilate. Chorismate + Ammonia <=> Anthranilate + Pyruvate + H2O (R00985, EC 4.1.3.27). Catalysed by anthranilate synthase component I: AEM42_14530; anthranilate synthase component II: AEM42_14520. Alternatively: Chorismate + L-Glutamine <=> Anthranilate + Pyruvate + L-Glutamate (R00986, EC 4.1.3.27). Catalysed by anthranilate synthase component I: AEM42_14530; anthranilate synthase component II: AEM42_14520.
2) Anthranilate <=> N-(5-Phospho-D-ribosyl)anthranilate. N-(5-Phospho-D-ribosyl)anthranilate + Diphosphate <=> Anthranilate + 5-Phospho-alpha-D-ribose 1-diphosphate (R01073, EC 2.4.2.18). Catalysed by anthranilate phosphoribosyltransferase: AEM42_14515.
3) N-(5-Phospho-D-ribosyl)anthranilate <=> 1-(2-Carboxyphenylamino)-1-deoxy-D-ribulose 5-phosphate (R03509, EC 5.3.1.24). Catalysed by phosphoribosylanthranilate isomerase: AEM42_06265.
4) 1-(2-Carboxyphenylamino)-1-deoxy-D-ribulose 5-phosphate <=> Indoleglycerol phosphate. 1-(2-Carboxyphenylamino)-1-deoxy-D-ribulose 5-phosphate <=> Indoleglycerol phosphate + CO2 + H2O (R03508, EC 4.1.1.48). Catalysed by indole-3-glycerol phosphate synthase: AEM42_14510.
5) Indoleglycerol phosphate <=> L-Tryptophan. L-Serine + Indoleglycerol phosphate <=> L-Tryptophan + D-Glyceraldehyde 3-phosphate + H2O (R02722, EC 4.2.1.20). Catalysed by tryptophan synthase alpha chain: AEM42_06275; tryptophan synthase beta chain: AEM42_06270.

Reaction sequence 3
1) Chorismate <=> Prephenate (R01715, EC 5.4.99.5). Catalysed by chorismate mutase / prephenate dehydratase: AEM42_09985.
2) Prephenate <=> 3-(4-Hydroxyphenyl)pyruvate. Prephenate + NAD+ <=> 3-(4-Hydroxyphenyl)pyruvate + CO2 + NADH + H+ (R01728, EC 1.3.1.12). Catalysed by prephenate dehydrogenase: AEM42_09975.
3) 3-(4-Hydroxyphenyl)pyruvate <=> L-Tyrosine. L-Tyrosine + 2-Oxoglutarate <=> 3-(4-Hydroxyphenyl)pyruvate + L-Glutamate (R00734, EC 2.6.1.1, 2.6.1.9). Catalysed by aspartate aminotransferase: AEM42_08550; histidinol-phosphate aminotransferase: AEM42_03605, AEM42_09980.

Further reactions
Prephenate => Phenylpyruvate. Prephenate <=> Phenylpyruvate + H2O + CO2 (R01373, EC 4.2.1.51). Catalysed by chorismate mutase / prephenate dehydratase: AEM42_09985.
Phenylpyruvate <=> L-Phenylalanine. L-Phenylalanine + 2-Oxoglutarate <=> Phenylpyruvate + L-Glutamate (R00694, EC 2.6.1.1, 2.6.1.9). Catalysed by aspartate aminotransferase: AEM42_08550; histidinol-phosphate aminotransferase: AEM42_03605, AEM42_09980.
L-Arogenate => L-Phenylalanine. L-Arogenate <=> L-Phenylalanine + H2O + CO2 (R00691, EC 4.2.1.51). Catalysed by chorismate mutase / prephenate dehydratase: AEM42_09985.
Indoleglycerol phosphate <=> Indole. Indoleglycerol phosphate <=> Indole + D-Glyceraldehyde 3-phosphate (R02340, EC 4.2.1.20). Catalysed by tryptophan synthase alpha chain: AEM42_06275; tryptophan synthase beta chain: AEM42_06270.
Indole => L-Tryptophan. L-Serine + Indole <=> L-Tryptophan + H2O (R00674, EC 4.2.1.20). Catalysed by tryptophan synthase alpha chain: AEM42_06275; tryptophan synthase beta chain: AEM42_06270.
L-Phenylalanine => L-Tyrosine. Tetrahydrobiopterin + L-Phenylalanine + Oxygen <=> Dihydrobiopterin + L-Tyrosine + H2O (R01795, EC 1.14.16.1). Catalysed by phenylalanine-4-hydroxylase: AEM42_13025.

The pathway described above: Phenylalanine, tyrosine and tryptophan biosynthesis - Betaproteobacteria bacterium UKL13-2
KEGG pathway beb00400
Class: Metabolism > Amino acid metabolism

Modules complete in this genome
Shikimate pathway, phosphoenolpyruvate + erythrose-4P => chorismate (M00022)
Tryptophan biosynthesis, chorismate => tryptophan (M00023)
